A KEGG organism pathway
Organism: Brucella sp. JSBI001 (Prokaryotes > Bacteria > Alphaproteobacteria > Brucella)
Projected from a reference pathway through KEGG orthologs, so not all of it need apply to this organism.
Only part of this genome's gene assignments is listed here.

Interactions and regulation (reference wiring, genes placed by orthology)
  Key: -> activation, -| inhibition, => induced expression, =| repressed expression, --- binding, -+- dissociation, ..> indirect effect, -/- lost interaction, ... state change.
  Potassium cation -> LJ361_14610 [kdpD]
  LJ361_14610 [kdpD] -> LJ361_14605 [kdpE] (phosphorylation)
  LJ361_14605 [kdpE] => kdpA; kdpB; kdpC

Genes
  narH (LJ361_09125): nitrate reductase / nitrite oxidoreductase, beta subunit [K00371; EC 1.7.5.1, 1.7.99.-]
  narI (LJ361_09115): nitrate reductase gamma subunit [K00374; EC 1.7.5.1, 1.7.99.-]
  ccoN (LJ361_02120): cytochrome c oxidase cbb3-type subunit I [K00404; EC 7.1.1.9]
  ccoO (LJ361_02115): cytochrome c oxidase cbb3-type subunit II [K00405]
  ccoP (LJ361_02105): cytochrome c oxidase cbb3-type subunit III [K00406]
  petA (LJ361_18195): ubiquinol-cytochrome c reductase iron-sulfur subunit [K00411; EC 7.1.1.8]
  cydX (LJ361_06490): cytochrome bd-I ubiquinol oxidase subunit X [K00424; EC 7.1.1.7]
  cydB (LJ361_06495): cytochrome bd ubiquinol oxidase subunit II [K00426; EC 7.1.1.7]
  LJ361_08015: acetyl-CoA C-acyltransferase [K00626; EC 2.3.1.9]
  blaOCH (LJ361_03720): beta-lactamase class C [K01467; EC 3.5.2.6]
  kdpA (LJ361_14625): potassium-transporting ATPase potassium-binding subunit [K01546]
  kdpB (LJ361_14620): potassium-transporting ATPase ATP-binding subunit [K01547; EC 7.2.2.6]
  kdpC (LJ361_14615): potassium-transporting ATPase KdpC subunit [K01548]
  cpaB (LJ361_22935): pilus assembly protein CpaB [K02279]
  dnaA (LJ361_00005): chromosomal replication initiator protein [K02313]
  LJ361_12445: flagellin [K02406]
  motA (LJ361_12370): chemotaxis protein MotA [K02556]
  rpoN (LJ361_00875): RNA polymerase sigma-54 factor [K03092]
  uraH (LJ361_02025): 5-hydroxyisourate hydrolase [K07127; EC 3.5.2.17]
  uraH (LJ361_02905): 5-hydroxyisourate hydrolase [K07127; EC 3.5.2.17]
  msrP (LJ361_19425): methionine sulfoxide reductase catalytic subunit [K07147; EC 1.8.-.-]
  LJ361_14610: sensor histidine kinase KdpD [K07646; EC 2.7.13.3]
  phoB (LJ361_22715): two-component system, OmpR family, phosphate regulon response regulator PhoB [K07657]
  LJ361_14605: response regulator transcription factor [K07667]
  ntrC (LJ361_16040): two-component system, NtrC family, nitrogen regulation response regulator GlnG [K07712]
  LJ361_03320: ATP-binding protein [K07716; EC 2.7.13.3]
  LJ361_14000: C4-dicarboxylate TRAP transporter substrate-binding protein [K11688]
  ctrA (LJ361_18470): two-component system, cell cycle response regulator CtrA [K13584]
  LJ361_15775: response regulator [K13587; EC 2.7.13.3]
  mprF (LJ361_15235): phosphatidylglycerol lysyltransferase [K14205; EC 2.3.2.3]
  msrQ (LJ361_19430): methionine sulfoxide reductase heme-binding subunit [K17247]
  LJ361_00465: low molecular weight phosphotyrosine protein phosphatase [K25307; EC 3.1.3.48]

The pathway described above: Two-component system - Brucella sp. JSBI001
KEGG pathway bruc02020
Class: Environmental Information Processing > Signal transduction
